Cardiolipin Biosynthesis CL(13:0/a-17:0/22:0/22:0) (SMP0196812)

Organism: Homo sapiens
Category: Metabolite Pathway / Metabolic

Description:
Cardiolipin (CL) is an important component of the inner mitochondrial membrane where it constitutes about 20% of the total lipid composition. It is essential for the optimal function of numerous enzymes that are involved in mitochondrial energy metabolism (Wikipedia). Cardiolipin biosynthesis occurs mainly in the mitochondria, but there also exists an alternative synthesis route for CDP-diacylglycerol that takes place in the endoplasmic reticulum. This second route may supplement this pathway. All membrane-localized enzymes are coloured dark green in the image. First, dihydroxyacetone phosphate (or glycerone phosphate) from glycolysis is used by the cytosolic enzyme glycerol-3-phosphate dehydrogenase [NAD(+)] to synthesize sn-glycerol 3-phosphate. Second, the mitochondrial outer membrane enzyme glycerol-3-phosphate acyltransferase esterifies an acyl-group to the sn-1 position of sn-glycerol 3-phosphate to form 1-acyl-sn-glycerol 3-phosphate (lysophosphatidic acid or LPA). Third, the enzyme 1-acyl-sn-glycerol-3-phosphate acyltransferase converts LPA into phosphatidic acid (PA or 1,2-diacyl-sn-glycerol 3-phosphate) by esterifying an acyl-group to the sn-2 position of the glycerol backbone. PA is then transferred to the inner mitochondrial membrane to continue cardiolipin synthesis. Fourth, magnesium-dependent phosphatidate cytidylyltransferase catalyzes the conversion of PA into CDP-diacylglycerol. Fifth, CDP-diacylglycerol--glycerol-3-phosphate 3-phosphatidyltransferase synthesizes phosphatidylglycerophosphate (PGP). Sixth, phosphatidylglycerophosphatase and protein-tyrosine phosphatase dephosphorylates PGP to form phosphatidylglycerol (PG). Last, cardiolipin synthase catalyzes the synthesis of cardiolipin by transferring a phosphatidyl group from a second CDP-diacylglycerol to PG. It requires a divalent metal cation cofactor.

Proteins:
Glycerol-3-phosphate dehydrogenase [NAD(+)], cytoplasmic (GPD1, P21695); 1-Acyl-sn-glycerol-3-phosphate acyltransferase epsilon (AGPAT5, Q9NUQ2); Phosphatidate cytidylyltransferase 2 (CDS2, O95674); CDP-diacylglycerol--glycerol-3-phosphate 3-phosphatidyltransferase, mitochondrial (PGS1, Q32NB8); Phosphatidylglycerophosphatase and protein-tyrosine phosphatase 1 (PTPMT1, Q8WUK0); Cardiolipin synthase (CRLS1, Q9UJA2); Glycerol-3-phosphate acyltransferase

Genes in the diagram:
GPAM

Metabolites:
Anteisoheptadecanoyl-CoA; CDP-DG(22:0/22:0); Coenzyme A; Cytidine monophosphate; Cytidine triphosphate; Dihydroxyacetone phosphate; Glycerol 3-phosphate; Hydrogen Ion; NAD; NADH; PG(16:0/16:0); Phosphate; Pyrophosphate; Tridecanoyl-CoA; Water

Reactions among these elements:
1. Dihydroxyacetone phosphate + NADH => Glycerol 3-phosphate + NAD; enzyme: Glycerol-3-phosphate dehydrogenase [NAD(+)], cytoplasmic (GPD1)

References:
PMID 16678169, PMID 21173190, PMID 22409430, PMID 16460752, PMID 24549054, PMID 7772607, PMID 14702039, PMID 17974005